One subsystem of B_producta (DriesClose/Validation-PaRMMoSaHN), a genome-scale metabolic model of an organism or community that the file does not name: 30 reactions and 15 genes.

reaction | equation | compartment | EC | gene rule | PMID
Adenosine 5'-monophosphate phosphohydrolase | H2O + AMP => Phosphate + Adenosine | cytosol | 3.1.3.5 | OCPOBL_11920 | -
Adenosine:phosphate alpha-D-ribosyltransferase | Phosphate + Adenosine <=> Adenine + Ribose 1-phosphate | cytosol | 2.4.2.1 | OCPOBL_05455 or OCPOBL_14015 or OCPOBL_15865 | -
Deoxyadenosine:orthophosphate ribosyltransferase | Phosphate + Deoxyadenosine <=> Adenine + deoxyribose-1-phosphate | cytosol | 2.4.2.1 | OCPOBL_05455 or OCPOBL_14015 or OCPOBL_15865 | -
Deoxyguanosine:orthophosphate ribosyltransferase | Phosphate + Deoxyguanosine <=> Guanine + deoxyribose-1-phosphate | cytosol | 2.4.2.1 | OCPOBL_05455 or OCPOBL_14015 or OCPOBL_15865 | -
guanosine:phosphate alpha-D-ribosyltransferase | Phosphate + Guanosine <=> Ribose 1-phosphate + Guanine | cytosol | 2.4.2.1 | OCPOBL_05455 or OCPOBL_14015 or OCPOBL_15865 | -
inosine:phosphate alpha-D-ribosyltransferase | Phosphate + Inosine <=> Ribose 1-phosphate + HYXN | cytosol | 2.4.2.1 | OCPOBL_05455 or OCPOBL_14015 or OCPOBL_15865 | -
hypoxanthine:NAD+ oxidoreductase | H2O + NAD + HYXN <=> H+ + NADH + XAN | cytosol | 1.17.1.4, 1.1.1.204 | (OCPOBL_03410 or OCPOBL_11555 or OCPOBL_11565 or OCPOBL_16630 or OCPOBL_23970 or OCPOBL_26875 or OCPOBL_26880 or OCPOBL_28685) and OCPOBL_03415 | -
xanthine:NAD+ oxidoreductase | H2O + NAD + XAN <=> H+ + NADH + Urate | cytosol | 1.17.1.4, 1.1.1.204 | (OCPOBL_03410 or OCPOBL_11555 or OCPOBL_16630 or OCPOBL_23970 or OCPOBL_26875 or OCPOBL_28685) and OCPOBL_03415 | -
Deoxyinosine:orthophosphate ribosyltransferase | Phosphate + Deoxyinosine <=> HYXN + deoxyribose-1-phosphate | cytosol | 2.4.2.1 | OCPOBL_05455 or OCPOBL_14015 or OCPOBL_15865 | -
deoxyuridine:orthophosphate 2-deoxy-D-ribosyltransferase | Phosphate + Deoxyuridine <=> Uracil + deoxyribose-1-phosphate | cytosol | 2.4.2.1 | OCPOBL_05455 or OCPOBL_14015 or OCPOBL_15865 | -
purine-nucleoside:phosphate ribosyltransferase | Phosphate + Nebularine <=> Ribose 1-phosphate + Purine | cytosol | 2.4.2.1 | OCPOBL_05455 or OCPOBL_14015 or OCPOBL_15865 | -
Cytidine-5'-monophosphate phosphohydrolase | H2O + CMP => Phosphate + Cytidine | cytosol | 3.1.3.5 | OCPOBL_11920 | -
Uridine 5'-monophosphate phosphohydrolase | H2O + UMP => Phosphate + Uridine | cytosol | 3.1.3.5 | OCPOBL_11920 | -
Inosine 5'-monophosphate phosphohydrolase | H2O + IMP => Phosphate + Inosine | cytosol | 3.1.3.5 | OCPOBL_11920 | -
IMP:NAD+ oxidoreductase | H2O + NAD + IMP <=> H+ + NADH + XMP | cytosol | 1.1.1.205, 1.2.1.14 | OCPOBL_04070 or OCPOBL_25500 | -
Xanthosine 5'-phosphate phosphohydrolase | H2O + XMP => Phosphate + Xanthosine | cytosol | 3.1.3.5 | OCPOBL_11920 | -
Xanthosine:orthophosphate ribosyltransferase | Phosphate + Xanthosine => Ribose 1-phosphate + XAN | cytosol | 2.4.2.1 | OCPOBL_05455 or OCPOBL_14015 or OCPOBL_15865 | -
Guanosine 5'-monophosphate phosphohydrolase | H2O + GMP => Phosphate + Guanosine | cytosol | 3.1.3.5 | OCPOBL_11920 | -
Thymidylate 5'-phosphohydrolase | H2O + dTMP => Phosphate + Thymidine | cytosol | 3.1.3.5 | OCPOBL_11920 | -
2'-Deoxycytidine 5'-monophosphate phosphohydrolase | H2O + dCMP => Phosphate + Deoxycytidine | cytosol | 3.1.3.5 | OCPOBL_11920 | -
2'-Deoxyguanosine 5'-monophosphate phosphohydrolase | H2O + dGMP => Phosphate + Deoxyguanosine | cytosol | 3.1.3.5 | OCPOBL_11920 | -
2'-Deoxyadenosine 5'-monophosphate phosphohydrolase | H2O + dAMP => Phosphate + Deoxyadenosine | cytosol | 3.1.3.5 | OCPOBL_11920 | -
2'-Deoxyuridine 5'-monophosphate phosphohydrolase | H2O + dUMP => Phosphate + Deoxyuridine | cytosol | 3.1.3.5 | OCPOBL_11920 | -
Nicotinamide ribonucleotide phosphohydrolase | H2O + Nicotinamide ribonucleotide => Phosphate + N-Ribosylnicotinamide | cytosol | 3.1.3.5 | OCPOBL_11920 | -
N-Ribosylnicotinamide:orthophosphate ribosyltransferase | Phosphate + N-Ribosylnicotinamide => H+ + Ribose 1-phosphate + Nicotinamide | cytosol | 2.4.2.1 | OCPOBL_05455 or OCPOBL_14015 or OCPOBL_15865 | -
Nicotinate D-ribonucleotide phosphohydrolase | H2O + Nicotinate ribonucleotide => Phosphate + Nicotinate D-ribonucleoside | cytosol | 3.1.3.5 | OCPOBL_11920 | -
Nicotinate D-ribonucleoside:orthophosphate ribosyltransferase | Phosphate + Nicotinate D-ribonucleoside => H+ + Ribose 1-phosphate + Niacin | cytosol | 2.4.2.1 | OCPOBL_05455 or OCPOBL_14015 or OCPOBL_15865 | -
5'-ribonucleotide phosphohydrolase | H2O + 5'-Ribonucleotide => Phosphate + H+ + Ribonucleoside | cytosol | 3.1.3.5 | OCPOBL_11920 | -
5'-nucleotidase (dIMP) | H2O + dIMP => Phosphate + Deoxyinosine | cytosol | 3.1.3.5 | OCPOBL_11920 | -
6-thioinosine 5'-monophosphate:NAD+ oxidoreductase | H2O + NAD + 6-Thioinosine 5'-monophosphate <=> H+ + NADH + 6-Thioxanthine 5'-monophosphate | cytosol | 1.1.1.205, 1.2.1.14 | OCPOBL_04070 or OCPOBL_25500 | -

Genes: OCPOBL_11920, OCPOBL_04070, OCPOBL_25500, OCPOBL_05455, OCPOBL_14015, OCPOBL_15865, OCPOBL_03410, OCPOBL_11555, OCPOBL_11565, OCPOBL_16630, OCPOBL_23970, OCPOBL_26875, OCPOBL_26880, OCPOBL_28685, OCPOBL_03415

Subsystem: inosine 5'-phosphate degradation